Pyrimidine metabolism in an organism or community that the file does not name
Subsystem of NT5075 (franciscozorrilla/melanie_screen_GEMs), a genome-scale metabolic model of an organism or community that the file does not name. It holds 4 reactions and 4 genes.
The model file names no subsystems; reactions are grouped by the subsystem or pathway that their identifiers have in BiGG, VMH, KEGG or MetaCyc, so a group may be only a fragment of its pathway.

reaction | equation | compartment | EC | gene rule | PMID
DCMP deaminase | DCMP + H+ + H2O <=> DUMP + Ammonium | cytosol | 3.5.4.12 | NC_012778_1_1823 or NC_012780_1_432 | -
DCTP deaminase | CTP + H+ + H2O => Ammonium + UTP | cytosol | 3.5.4.13 | - | -
Pyrimidine-nucleoside phosphorylase (cytosine) | Cytosine + Alpha-D-Ribose 1-phosphate => Cytidine + Phosphate | cytosol | 2.4.2.2 | NC_012778_1_1040 | -
Uridine kinase (ITP:Uridine) | ITP + Uridine => H+ + IDP + UMP | cytosol | 2.7.1.48 | NC_012778_1_626 | -